Pyruvate metabolism in Ruminococcaceae nov ERR2221393
Subsystem of AGORA2 Ruminococcaceae nov ERR2221393, a genome-scale metabolic model of Ruminococcaceae nov ERR2221393, version 2.01. It holds 13 reactions and 16 genes.

1. acetaldehyde dehydrogenase (acetylating), EC 1.2.1.10
   Acetaldehyde + CoA + NAD+ <-> Acetyl-CoA + H+ + NADH  (cytosol)
   Genes: ERR2221393.contigs.RAST.CDS.813 or ERR2221393.contigs.RAST.CDS.2470

2. Acetyl-CoA:carbon-dioxide ligase (ADP-forming), EC 6.4.1.2
   Acetyl-CoA + Carboxybiotin-carboxyl-carrier protein -> Holocarboxylase (biotin covalent bound to Lys residue of apoC) + Malonyl-CoA  (cytosol)
   Genes: (ERR2221393.contigs.RAST.CDS.365 or ERR2221393.contigs.RAST.CDS.626) and (ERR2221393.contigs.RAST.CDS.364 or ERR2221393.contigs.RAST.CDS.626)

3. Pyruvate-flavodoxin oxidoreductase (EC 1.2.7.-), EC 1.2.7.1
   Acetyl-CoA + CO2 + Reduced ferredoxin <-> CoA + Oxidized ferredoxin + H+ + Pyruvate  (cytosol)
   Genes: ERR2221393.contigs.RAST.CDS.1015

4. pyruvate formate lyase, EC 2.3.1.54
   CoA + Pyruvate -> Acetyl-CoA + Formate  (cytosol)
   Genes: (ERR2221393.contigs.RAST.CDS.1739 or ERR2221393.contigs.RAST.CDS.903) or (ERR2221393.contigs.RAST.CDS.1740 or ERR2221393.contigs.RAST.CDS.904)

5. Formate-hydrogen lyase, EC 1.2.1.2, 1.12.1.2
   Formate + H+ -> CO2 + Hydrogen  (cytosol)

6. acetate kinase, EC 2.7.2.1
   Acetate + ATP <-> Acetyl phosphate + ADP  (cytosol)
   Genes: ERR2221393.contigs.RAST.CDS.2183

7. alcohol dehydrogenase (glycerol), EC 1.1.1.1
   D-Glyceraldehyde + H+ + NADH <-> Glycerol + NAD+  (cytosol)
   Genes: ERR2221393.contigs.RAST.CDS.2470 or ERR2221393.contigs.RAST.CDS.813

8. alcohol dehydrogenase (butanol), EC 1.1.1.-
   butanol + NAD+ <-> Butanal + H+ + NADH  (cytosol)
   Genes: unknown gene and ERR2221393.contigs.RAST.CDS.1728

9. L-Lactate dehydrogenase, irreversible
   2 Ferricytochrome c + L-lactate -> 2 Ferrocytochrome C + 2 H+ + Pyruvate  (cytosol)
   Genes: ERR2221393.contigs.RAST.CDS.160 or ERR2221393.contigs.RAST.CDS.966

10. L-Lactate dehydrogenase (ubiquinone), EC 1.1.2.3
   L-lactate + Ubiquinone-8 -> Pyruvate + Ubiquinol-8  (cytosol)
   Genes: ERR2221393.contigs.RAST.CDS.966 or ERR2221393.contigs.RAST.CDS.160

11. L-Lactate dehydrogenase (menaquinone), EC 1.1.2.3
   L-lactate + Menaquinone 8 -> Menaquinol 8 + Pyruvate  (cytosol)
   Genes: ERR2221393.contigs.RAST.CDS.966 or ERR2221393.contigs.RAST.CDS.160

12. Methylglyoxal Synthase, EC 4.2.3.3
   Dihydroxyacetone phosphate -> methylglyoxal + phosphate  (cytosol)
   Genes: ERR2221393.contigs.RAST.CDS.1221

13. Lactoylglutathione Lyase, EC 4.4.1.5
   Reduced glutathione + methylglyoxal -> (R)-S-lactoylglutathionate(1-)  (cytosol)
   Genes: ERR2221393.contigs.RAST.CDS.2088

Genes: ERR2221393.contigs.RAST.CDS.813, ERR2221393.contigs.RAST.CDS.2470, ERR2221393.contigs.RAST.CDS.365, ERR2221393.contigs.RAST.CDS.626, ERR2221393.contigs.RAST.CDS.364, ERR2221393.contigs.RAST.CDS.2183, ERR2221393.contigs.RAST.CDS.1728, ERR2221393.contigs.RAST.CDS.2088, ERR2221393.contigs.RAST.CDS.160, ERR2221393.contigs.RAST.CDS.966, ERR2221393.contigs.RAST.CDS.1221, ERR2221393.contigs.RAST.CDS.1739, ERR2221393.contigs.RAST.CDS.903, ERR2221393.contigs.RAST.CDS.1740, ERR2221393.contigs.RAST.CDS.904, ERR2221393.contigs.RAST.CDS.1015